Transport, periplasmatic in Escherichia coli 8 2524 (part 4 of 6)
Subsystem of AGORA2 Escherichia coli 8 2524, a genome-scale metabolic model of Escherichia coli 8 2524, version 2.01. It holds 1139 reactions.

568. glycine betaine diffusion extracellular to periplasm (GLYBtex)
   glycine betaine [extracellular space] <-> glycine betaine [periplasm]

569. Glycine betaine transport via ABC system, periplasmatic (GLYBabcpp)
   ATP [cytosol] + glycine betaine [periplasm] + H2O [cytosol] -> ADP [cytosol] + glycine betaine [cytosol] + H+ [cytosol] + phosphate [cytosol]

570. Glycine betaine transport via proton symport, reversible, periplasmatic (GLYBt2rpp)
   glycine betaine [periplasm] + H+ [periplasm] <-> glycine betaine [cytosol] + H+ [cytosol]

571. Glycerol 3-phosphate diffusion extracellular to periplasm (GLYC3Ptex)
   Glycerol 3-phosphate [extracellular space] <-> Glycerol 3-phosphate [periplasm]

572. sn-Glycerol 3-phosphate transport via ABC system, periplasmatic (GLYC3Pabcpp), EC 3.6.3.20
   ATP [cytosol] + Glycerol 3-phosphate [periplasm] + H2O [cytosol] -> ADP [cytosol] + Glycerol 3-phosphate [cytosol] + H+ [cytosol] + phosphate [cytosol]

573. glycerol-3-phosphate transport in via proton symport irreversible, periplasmatic (GLYC3Ptipp)
   Glycerol 3-phosphate [periplasm] + H+ [periplasm] -> Glycerol 3-phosphate [cytosol] + H+ [cytosol]

574. Gly-Cys diffusion extracellular to periplasm (GLYCYStex)
   Gly-Cys [extracellular space] <-> Gly-Cys [periplasm]

575. Gly-Cys ABC transporter, periplasmatic (GLYCYSabcpp)
   ATP [cytosol] + Gly-Cys [periplasm] + H2O [cytosol] -> ADP [cytosol] + Gly-Cys [cytosol] + H+ [cytosol] + phosphate [cytosol]

576. Glycerol diffusion extracellular to periplasm (GLYCtex)
   Glycerol [extracellular space] <-> Glycerol [periplasm]

577. Glycerol Transport via Channel, periplasmatic (GLYCtpp)
   Glycerol [cytosol] <-> Glycerol [periplasm]

578. Glycyl-L-glutamine diffusion extracellular to periplasm (GLYGLNtex)
   Glycyl-L-glutamine [extracellular space] <-> Glycyl-L-glutamine [periplasm]

579. Glycyl-L-glutamine transport via ABC system, periplasmatic (GLYGLNabcpp)
   ATP [cytosol] + Glycyl-L-glutamine [periplasm] + H2O [cytosol] -> ADP [cytosol] + Glycyl-L-glutamine [cytosol] + H+ [cytosol] + phosphate [cytosol]

580. Glycyl-L-glutamate diffusion extracellular to periplasm (GLYGLUtex)
   Glycyl-L-glutamate [extracellular space] <-> Glycyl-L-glutamate [periplasm]

581. Glycyl-L-glutamate transport via ABC system, periplasmatic (GLYGLUabcpp)
   ATP [cytosol] + Glycyl-L-glutamate [periplasm] + H2O [cytosol] -> ADP [cytosol] + Glycyl-L-glutamate [cytosol] + H+ [cytosol] + phosphate [cytosol]

582. Glycylleucine diffusion extracellular to periplasm (GLYLEUtex)
   Glycylleucine [extracellular space] <-> Glycylleucine [periplasm]

583. Transport of Glycylleucine by the Apical Pept1 Amino Acid Transporters, periplasmatic (GLYLEUPEPT1tcpp)
   Glycylleucine [periplasm] + H+ [periplasm] -> Glycylleucine [cytosol] + H+ [cytosol]

584. Glycyl-L-methionine diffusion extracellular to periplasm (GLYMETtex)
   Glycyl-L-methionine [extracellular space] <-> Glycyl-L-methionine [periplasm]

585. Glycyl-L-methionine transport via ABC system, periplasmatic (GLYMETabcpp)
   ATP [cytosol] + Glycyl-L-methionine [periplasm] + H2O [cytosol] -> ADP [cytosol] + Glycyl-L-methionine [cytosol] + H+ [cytosol] + phosphate [cytosol]

586. Glycylphenylalanine diffusion extracellular to periplasm (GLYPHEtex)
   Glycylphenylalanine [extracellular space] <-> Glycylphenylalanine [periplasm]

587. Glycyl-L-phenylalanine transport via ABC system, periplasmatic (GLYPHEabcpp)
   ATP [cytosol] + Glycylphenylalanine [periplasm] + H2O [cytosol] -> ADP [cytosol] + Glycylphenylalanine [cytosol] + H+ [cytosol] + phosphate [cytosol]

588. Glycylproline diffusion extracellular to periplasm (GLYPROtex)
   Glycylproline [extracellular space] <-> Glycylproline [periplasm]

589. Glycyl-L-proline transport via ABC system, periplasmatic (GLYPROabcpp)
   ATP [cytosol] + Glycylproline [periplasm] + H2O [cytosol] -> ADP [cytosol] + Glycylproline [cytosol] + H+ [cytosol] + phosphate [cytosol]

590. Glycyl-L-tyrosine diffusion extracellular to periplasm (GLYTYRtex)
   Glycyl-L-tyrosine [extracellular space] <-> Glycyl-L-tyrosine [periplasm]

591. Glycyl-L-tyrosine transport via ABC system, periplasmatic (GLYTYRabcpp)
   ATP [cytosol] + Glycyl-L-tyrosine [periplasm] + H2O [cytosol] -> ADP [cytosol] + Glycyl-L-tyrosine [cytosol] + H+ [cytosol] + phosphate [cytosol]

592. Glycine diffusion extracellular to periplasm (GLYtex)
   Glycine [extracellular space] <-> Glycine [periplasm]

593. Glycine Reversible Transport via Proton Symport, periplasmatic (GLYt2rpp)
   Glycine [periplasm] + H+ [periplasm] <-> Glycine [cytosol] + H+ [cytosol]

594. Gemfibrozil 1-O-Beta-Glucuronide diffusion extracellular to periplasm (GMFL_GLCtex)
   Gemfibrozil 1-O-Beta-Glucuronide [extracellular space] <-> Gemfibrozil 1-O-Beta-Glucuronide [periplasm]

595. Glucuronate transport in via proton symport Gemfibrozil 1-O-Beta-Glucuronide, periplasmatic (GMFL_GLCt2pp)
   Gemfibrozil 1-O-Beta-Glucuronide [periplasm] + H+ [periplasm] -> Gemfibrozil 1-O-Beta-Glucuronide [cytosol] + H+ [cytosol]

596. M3 Glucuronide diffusion extracellular to periplasm (GMFL_MIII_GLCtex)
   M3 Glucuronide [extracellular space] <-> M3 Glucuronide [periplasm]

597. Glucuronate transport in via proton symport M3 Glucuronide, periplasmatic (GMFL_MIII_GLCt2pp)
   M3 Glucuronide [periplasm] + H+ [periplasm] -> M3 Glucuronide [cytosol] + H+ [cytosol]

598. beta-glucuronidase reaction product export Gemfibrozil M3 (Benzoic Acid Metabolite), periplasmatic (GMFL_MIIItepp)
   Gemfibrozil M3 (Benzoic Acid Metabolite) [cytosol] -> Gemfibrozil M3 (Benzoic Acid Metabolite) [periplasm]

599. Gemfibrozil M3 (Benzoic Acid Metabolite) diffusion extracellular to periplasm (GMFL_MIIItex)
   Gemfibrozil M3 (Benzoic Acid Metabolite) [extracellular space] <-> Gemfibrozil M3 (Benzoic Acid Metabolite) [periplasm]

600. M2 Glucuronide diffusion extracellular to periplasm (GMFL_MII_GLCtex)
   M2 Glucuronide [extracellular space] <-> M2 Glucuronide [periplasm]

601. Glucuronate transport in via proton symport M2 Glucuronide, periplasmatic (GMFL_MII_GLCt2pp)
   M2 Glucuronide [periplasm] + H+ [periplasm] -> M2 Glucuronide [cytosol] + H+ [cytosol]

602. beta-glucuronidase reaction product export Gemfibrozil M2 (Benzyl Alcohol Metabolite), periplasmatic (GMFL_MIItepp)
   Gemfibrozil M2 (Benzyl Alcohol Metabolite) [cytosol] -> Gemfibrozil M2 (Benzyl Alcohol Metabolite) [periplasm]

603. Gemfibrozil M2 (Benzyl Alcohol Metabolite) diffusion extracellular to periplasm (GMFL_MIItex)
   Gemfibrozil M2 (Benzyl Alcohol Metabolite) [extracellular space] <-> Gemfibrozil M2 (Benzyl Alcohol Metabolite) [periplasm]

604. M1 Glucuronide diffusion extracellular to periplasm (GMFL_MI_GLCtex)
   M1 Glucuronide [extracellular space] <-> M1 Glucuronide [periplasm]

605. Glucuronate transport in via proton symport M1 Glucuronide, periplasmatic (GMFL_MI_GLCt2pp)
   M1 Glucuronide [periplasm] + H+ [periplasm] -> M1 Glucuronide [cytosol] + H+ [cytosol]

606. beta-glucuronidase reaction product export Gemfibrozil M1 (4-Ring Hydroxylated Metabolite), periplasmatic (GMFL_MItepp)
   Gemfibrozil M1 (4-Ring Hydroxylated Metabolite) [cytosol] -> Gemfibrozil M1 (4-Ring Hydroxylated Metabolite) [periplasm]

607. Gemfibrozil M1 (4-Ring Hydroxylated Metabolite) diffusion extracellular to periplasm (GMFL_MItex)
   Gemfibrozil M1 (4-Ring Hydroxylated Metabolite) [extracellular space] <-> Gemfibrozil M1 (4-Ring Hydroxylated Metabolite) [periplasm]

608. beta-glucuronidase reaction product export Gemfibrozil, periplasmatic (GMFLtepp)
   Gemfibrozil [cytosol] -> Gemfibrozil [periplasm]

609. Gemfibrozil diffusion extracellular to periplasm (GMFLtex)
   Gemfibrozil [extracellular space] <-> Gemfibrozil [periplasm]

610. Guanosine diffusion extracellular to periplasm (GSNtex)
   Guanosine [extracellular space] <-> Guanosine [periplasm]

611. Guanosine Transport in via Proton Symport Reversible, periplasmatic (GSNt2rpp)
   Guanosine [periplasm] + H+ [periplasm] <-> Guanosine [cytosol] + H+ [cytosol]

612. glucuronide-thiomethyl-acetaminophen conjugate diffusion extracellular to periplasm (GTACMPtex)
   glucuronide-thiomethyl-acetaminophen conjugate [extracellular space] <-> glucuronide-thiomethyl-acetaminophen conjugate [periplasm]

613. Glucuronate transport in via proton symport glucuronide-thiomethyl-acetaminophen conjugate, periplasmatic (GTACMPt2pp)
   glucuronide-thiomethyl-acetaminophen conjugate [periplasm] + H+ [periplasm] -> glucuronide-thiomethyl-acetaminophen conjugate [cytosol] + H+ [cytosol]

614. Water diffusion extracellular to periplasm (H2Otex)
   H2O [extracellular space] <-> H2O [periplasm]

615. H2O Transport via Diffusion, periplasmatic (H2Otpp)
   H2O [periplasm] <-> H2O [cytosol]

616. hydrogen transport, periplasmatic (H2tdpp)
   Hydrogen [cytosol] <-> Hydrogen [periplasm]

617. Hydrogen diffusion extracellular to periplasm (H2tex)
   Hydrogen [extracellular space] <-> Hydrogen [periplasm]

618. Hexadecanoate (n-C16:0) diffusion extracellular to periplasm (HDCAtex)
   Hexadecanoate (n-C16:0) [extracellular space] <-> Hexadecanoate (n-C16:0) [periplasm]

619. Hexadecanoate transport via proton symport, periplasmatic (HDCAt2pp)
   H+ [periplasm] + Hexadecanoate (n-C16:0) [periplasm] -> H+ [cytosol] + Hexadecanoate (n-C16:0) [cytosol]

620. hexanesulfonate diffusion extracellular to periplasm (HEXStex)
   hexanesulfonate [extracellular space] <-> hexanesulfonate [periplasm]

621. hexanesulfonate transport via ABC system, periplasmatic (HEXSabcpp)
   ATP [cytosol] + H2O [cytosol] + hexanesulfonate [periplasm] -> ADP [cytosol] + H+ [cytosol] + hexanesulfonate [cytosol] + phosphate [cytosol]

622. Mercury (Hg+2) ABC transporter, periplasmatic (HG2abcpp)
   ATP [cytosol] + H2O [cytosol] + Hg2+ [cytosol] -> ADP [cytosol] + H+ [cytosol] + Hg2+ [periplasm] + phosphate [cytosol]

623. Hg2+ diffusion extracellular to periplasm (HG2tex)
   Hg2+ [extracellular space] <-> Hg2+ [periplasm]

624. L-histidine diffusion extracellular to periplasm (HIS_Ltex)
   L-histidine [extracellular space] <-> L-histidine [periplasm]

625. Transport of L-Histidine by Y+ Transporter, periplasmatic (HISCAT1pp)
   L-histidine [cytosol] <-> L-histidine [periplasm]

626. L-histidine transport via ABC system, periplasmatic (HISabcpp), EC 3.6.3.21
   ATP [cytosol] + H2O [cytosol] + L-histidine [periplasm] -> ADP [cytosol] + H+ [cytosol] + L-histidine [cytosol] + phosphate [cytosol]

627. L histidine transport in via proton symport, periplasmatic (HISt2pp)
   H+ [periplasm] + L-histidine [periplasm] -> H+ [cytosol] + L-histidine [cytosol]

628. Hesperetin 3,7-Diglucuronide diffusion extracellular to periplasm (HST_37_DIGLCtex)
   Hesperetin 3,7-Diglucuronide [extracellular space] <-> Hesperetin 3,7-Diglucuronide [periplasm]

629. Glucuronate transport in via proton symport Hesperetin 3 7-Diglucuronide, periplasmatic (HST_37_DIGLCt2pp)
   H+ [periplasm] + Hesperetin 3,7-Diglucuronide [periplasm] -> H+ [cytosol] + Hesperetin 3,7-Diglucuronide [cytosol]

630. Hesperetin 3-O-Glucuronide 7-Sulfate diffusion extracellular to periplasm (HST_3GLC_7Stex)
   Hesperetin 3-O-Glucuronide 7-Sulfate [extracellular space] <-> Hesperetin 3-O-Glucuronide 7-Sulfate [periplasm]

631. Glucuronate transport in via proton symport Hesperetin 3-O-Glucuronide 7-Sulfate, periplasmatic (HST_3GLC_7St2pp)
   H+ [periplasm] + Hesperetin 3-O-Glucuronide 7-Sulfate [periplasm] -> H+ [cytosol] + Hesperetin 3-O-Glucuronide 7-Sulfate [cytosol]

632. Hesperetin 3-O-Glucuronide (Aglycone Of Hesperidin) diffusion extracellular to periplasm (HST_3_GLCtex)
   Hesperetin 3-O-Glucuronide (Aglycone Of Hesperidin) [extracellular space] <-> Hesperetin 3-O-Glucuronide (Aglycone Of Hesperidin) [periplasm]

633. Glucuronate transport in via proton symport Hesperetin 3-O-Glucuronide (Aglycone Of Hesperidin), periplasmatic (HST_3_GLCt2pp)
   H+ [periplasm] + Hesperetin 3-O-Glucuronide (Aglycone Of Hesperidin) [periplasm] -> H+ [cytosol] + Hesperetin 3-O-Glucuronide (Aglycone Of Hesperidin) [cytosol]

634. beta-glucuronidase reaction product export Hesperetin 3-O-Glucuronide (Aglycone Of Hesperidin), periplasmatic (HST_3_GLCtepp)
   Hesperetin 3-O-Glucuronide (Aglycone Of Hesperidin) [cytosol] -> Hesperetin 3-O-Glucuronide (Aglycone Of Hesperidin) [periplasm]

635. beta-glucuronidase reaction product export Hesperetin 3-O-Sulfate, periplasmatic (HST_3_Stepp)
   Hesperetin 3-O-Sulfate [cytosol] -> Hesperetin 3-O-Sulfate [periplasm]

636. Hesperetin 3-O-Sulfate diffusion extracellular to periplasm (HST_3_Stex)
   Hesperetin 3-O-Sulfate [extracellular space] <-> Hesperetin 3-O-Sulfate [periplasm]

637. Hesperetin 7-O-Glucuronide 3-Sulfate diffusion extracellular to periplasm (HST_7GLC_3Stex)
   Hesperetin 7-O-Glucuronide 3-Sulfate [extracellular space] <-> Hesperetin 7-O-Glucuronide 3-Sulfate [periplasm]

638. Glucuronate transport in via proton symport Hesperetin 7-O-Glucuronide 3-Sulfate, periplasmatic (HST_7GLC_3St2pp)
   H+ [periplasm] + Hesperetin 7-O-Glucuronide 3-Sulfate [periplasm] -> H+ [cytosol] + Hesperetin 7-O-Glucuronide 3-Sulfate [cytosol]

639. Hesperetin 7-O-Glucuronide (Aglycone Of Hesperidin) diffusion extracellular to periplasm (HST_7_GLCtex)
   Hesperetin 7-O-Glucuronide (Aglycone Of Hesperidin) [extracellular space] <-> Hesperetin 7-O-Glucuronide (Aglycone Of Hesperidin) [periplasm]

640. Glucuronate transport in via proton symport Hesperetin 7-O-Glucuronide (Aglycone Of Hesperidin), periplasmatic (HST_7_GLCt2pp)
   H+ [periplasm] + Hesperetin 7-O-Glucuronide (Aglycone Of Hesperidin) [periplasm] -> H+ [cytosol] + Hesperetin 7-O-Glucuronide (Aglycone Of Hesperidin) [cytosol]

641. beta-glucuronidase reaction product export Hesperetin 7-O-Glucuronide (Aglycone Of Hesperidin), periplasmatic (HST_7_GLCtepp)
   Hesperetin 7-O-Glucuronide (Aglycone Of Hesperidin) [cytosol] -> Hesperetin 7-O-Glucuronide (Aglycone Of Hesperidin) [periplasm]

642. beta-glucuronidase reaction product export Hesperetin 7-O-Sulfate, periplasmatic (HST_7_Stepp)
   Hesperetin 7-O-Sulfate [cytosol] -> Hesperetin 7-O-Sulfate [periplasm]

643. Hesperetin 7-O-Sulfate diffusion extracellular to periplasm (HST_7_Stex)
   Hesperetin 7-O-Sulfate [extracellular space] <-> Hesperetin 7-O-Sulfate [periplasm]

644. beta-glucuronidase reaction product export Hesperetin, periplasmatic (HSTtepp)
   Hesperetin [cytosol] -> Hesperetin [periplasm]

645. Hesperetin diffusion extracellular to periplasm (HSTtex)
   Hesperetin [extracellular space] <-> Hesperetin [periplasm]

646. Hypoxanthine diffusion extracellular to periplasm (HXANtex)
   Hypoxanthine [extracellular space] <-> Hypoxanthine [periplasm]

647. Hypoxanthine transport irreversible, periplasmatic (HYXNtipp)
   Hypoxanthine [periplasm] -> Hypoxanthine [cytosol]

648. proton diffusion extracellular to periplasm (Htex)
   H+ [extracellular space] <-> H+ [periplasm]

649. ibuprofen acyl glucuronide diffusion extracellular to periplasm (IBUPGLUCtex)
   ibuprofen acyl glucuronide [extracellular space] <-> ibuprofen acyl glucuronide [periplasm]

650. Glucuronate transport in via proton symport ibuprofen acyl glucuronide, periplasmatic (IBUPGLUCt2pp)
   H+ [periplasm] + ibuprofen acyl glucuronide [periplasm] -> H+ [cytosol] + ibuprofen acyl glucuronide [cytosol]

651. beta-glucuronidase reaction product export ibuprofen-S, periplasmatic (IBUP_Stepp)
   ibuprofen-S [cytosol] -> ibuprofen-S [periplasm]

652. ibuprofen-S diffusion extracellular to periplasm (IBUP_Stex)
   ibuprofen-S [extracellular space] <-> ibuprofen-S [periplasm]

653. L-Idonate diffusion extracellular to periplasm (IDON_Ltex)
   L-Idonate [extracellular space] <-> L-Idonate [periplasm]

654. L-idonate transport via proton symport, reversible, periplasmatic (IDONt2rpp), EC 3.6.3
   H+ [periplasm] + L-Idonate [periplasm] <-> H+ [cytosol] + L-Idonate [cytosol]

655. L-isoleucine diffusion extracellular to periplasm (ILE_Ltex)
   L-isoleucine [extracellular space] <-> L-isoleucine [periplasm]

656. L-isoleucine transport via ABC system, periplasmatic (ILEabcpp)
   ATP [cytosol] + H2O [cytosol] + L-isoleucine [periplasm] -> ADP [cytosol] + H+ [cytosol] + L-isoleucine [cytosol] + phosphate [cytosol]

657. L-isoleucine reversible transport via proton symport, periplasmatic (ILEt2rpp)
   H+ [periplasm] + L-isoleucine [periplasm] <-> H+ [cytosol] + L-isoleucine [cytosol]

658. Indomethacin Glucuronide diffusion extracellular to periplasm (IMN_GLCtex)
   Indomethacin Glucuronide [extracellular space] <-> Indomethacin Glucuronide [periplasm]

659. Glucuronate transport in via proton symport Indomethacin Glucuronide, periplasmatic (IMN_GLCt2pp)
   H+ [periplasm] + Indomethacin Glucuronide [periplasm] -> H+ [cytosol] + Indomethacin Glucuronide [cytosol]

660. beta-glucuronidase reaction product export Indomethacin, periplasmatic (IMNtepp)
   Indomethacin [cytosol] -> Indomethacin [periplasm]

661. Indomethacin diffusion extracellular to periplasm (IMNtex)
   Indomethacin [extracellular space] <-> Indomethacin [periplasm]

662. indole-3-acetate diffusion extracellular to periplasm (IND3ACtex)
   indole-3-acetate [extracellular space] <-> indole-3-acetate [periplasm]

663. Indole-3-acetate transport in via proton symport reversible, periplasmatic (IND3ACt2rpp)
   H+ [periplasm] + indole-3-acetate [periplasm] <-> H+ [cytosol] + indole-3-acetate [cytosol]

664. Indole diffusion extracellular to periplasm (INDOLEtex)
   Indole [extracellular space] <-> Indole [periplasm]

665. Indole transport via proton symport, reversible, periplasmatic (INDOLEt2rpp)
   H+ [periplasm] + Indole [periplasm] <-> H+ [cytosol] + Indole [cytosol]

666. Inosine diffusion extracellular to periplasm (INStex)
   Inosine [extracellular space] <-> Inosine [periplasm]

667. Inosine Transport in via Proton Symport, Reversible, periplasmatic (INSt2pp)
   H+ [periplasm] + Inosine [periplasm] <-> H+ [cytosol] + Inosine [cytosol]

668. Indanyl Glucuronide M1 diffusion extracellular to periplasm (INV_M1tex)
   Indanyl Glucuronide M1 [extracellular space] <-> Indanyl Glucuronide M1 [periplasm]

669. Glucuronate transport in via proton symport Indanyl Glucuronide M1, periplasmatic (INV_M1t2pp)
   H+ [periplasm] + Indanyl Glucuronide M1 [periplasm] -> H+ [cytosol] + Indanyl Glucuronide M1 [cytosol]

670. beta-glucuronidase reaction product export Indinavir, periplasmatic (INVtepp)
   Indinavir [cytosol] -> Indinavir [periplasm]

671. Indinavir diffusion extracellular to periplasm (INVtex)
   Indinavir [extracellular space] <-> Indinavir [periplasm]

672. Isethionic acid diffusion extracellular to periplasm (ISETACtex)
   Isethionic acid [extracellular space] <-> Isethionic acid [periplasm]

673. isethionate transport via ABC system, periplasmatic (ISETACabcpp)
   ATP [cytosol] + H2O [cytosol] + Isethionic acid [periplasm] -> ADP [cytosol] + H+ [cytosol] + Isethionic acid [cytosol] + phosphate [cytosol]

674. Isoniazid diffusion extracellular to periplasm (ISNZDtex)
   Isoniazid [extracellular space] <-> Isoniazid [periplasm]

675. Isoniazid permease, periplasmatic (ISNZDppp)
   Isoniazid [periplasm] <-> Isoniazid [cytosol]

676. Isosorbide 5-Mononitrate 2-Beta-D-Glucuronide diffusion extracellular to periplasm (ISOSORBIDE_5MN_GLCtex)
   Isosorbide 5-Mononitrate 2-Beta-D-Glucuronide [extracellular space] <-> Isosorbide 5-Mononitrate 2-Beta-D-Glucuronide [periplasm]

677. Glucuronate transport in via proton symport Isosorbide 5-Mononitrate 2-Beta-D-Glucuronide, periplasmatic (ISOSORBIDE_5MN_GLCt2pp)
   H+ [periplasm] + Isosorbide 5-Mononitrate 2-Beta-D-Glucuronide [periplasm] -> H+ [cytosol] + Isosorbide 5-Mononitrate 2-Beta-D-Glucuronide [cytosol]

678. beta-glucuronidase reaction product export Isosorbide 5-Mononitrate, periplasmatic (ISOSORBIDE_5MNtepp)
   Isosorbide 5-Mononitrate [cytosol] -> Isosorbide 5-Mononitrate [periplasm]

679. Isosorbide 5-Mononitrate  diffusion extracellular to periplasm (ISOSORBIDE_5MNtex)
   Isosorbide 5-Mononitrate [extracellular space] <-> Isosorbide 5-Mononitrate [periplasm]

680. Ketoprofen Glucuronide diffusion extracellular to periplasm (KPROFEN_GLCtex)
   Ketoprofen Glucuronide [extracellular space] <-> Ketoprofen Glucuronide [periplasm]

681. Glucuronate transport in via proton symport Ketoprofen Glucuronide, periplasmatic (KPROFEN_GLCt2pp)
   H+ [periplasm] + Ketoprofen Glucuronide [periplasm] -> H+ [cytosol] + Ketoprofen Glucuronide [cytosol]

682. beta-glucuronidase reaction product export Ketoprofen (2-(3-Benzoylphenyl)Propionic Acid), periplasmatic (KPROFENtepp)
   Ketoprofen (2-(3-Benzoylphenyl)Propionic Acid) [cytosol] -> Ketoprofen (2-(3-Benzoylphenyl)Propionic Acid) [periplasm]

683. Ketoprofen (2-(3-Benzoylphenyl)Propionic Acid) diffusion extracellular to periplasm (KPROFENtex)
   Ketoprofen (2-(3-Benzoylphenyl)Propionic Acid) [extracellular space] <-> Ketoprofen (2-(3-Benzoylphenyl)Propionic Acid) [periplasm]

684. potassium diffusion extracellular to periplasm (Ktex)
   potassium [extracellular space] <-> potassium [periplasm]

685. potassium transport via uniport reversible (facilitated diffusion), periplasmatic (Kt1rpp)
   potassium [periplasm] <-> potassium [cytosol]

686. potassium proton antiporter irreversible, periplasmatic (Kt3pp)
   H+ [periplasm] + potassium [cytosol] -> H+ [cytosol] + potassium [periplasm]

687. Lactulose diffusion extracellular to periplasm (LACTLtex)
   Lactulose [extracellular space] <-> Lactulose [periplasm]

688. Lactulose transport via proton symport, periplasmatic (LACTLtpp)
   H+ [periplasm] + Lactulose [periplasm] <-> H+ [cytosol] + Lactulose [cytosol]

689. D-lactate diffusion extracellular to periplasm (LAC_Dtex)
   D-lactate [extracellular space] <-> D-lactate [periplasm]

690. D-Lactate Transport via Proton Symport, periplasmatic (D_LACt2pp)
   H+ [periplasm] + D-lactate [periplasm] <-> H+ [cytosol] + D-lactate [cytosol]

691. L-lactate diffusion extracellular to periplasm (LAC_Ltex)
   L-lactate [extracellular space] <-> L-lactate [periplasm]

692. L-Lactate Reversible Transport via Proton Symport, periplasmatic (L_LACt2rpp)
   H+ [periplasm] + L-lactate [periplasm] <-> H+ [cytosol] + L-lactate [cytosol]

693. Lactose diffusion extracellular to periplasm (LCTStex)
   Lactose [extracellular space] <-> Lactose [periplasm]

694. lactose transport via ABC system (import), periplasmatic (LCTSabcpp)
   ATP [cytosol] + H2O [cytosol] + Lactose [periplasm] -> ADP [cytosol] + H+ [cytosol] + Lactose [cytosol] + phosphate [cytosol]

695. Lactose transport via proton symport, periplasmatic (LCTStpp)
   H+ [periplasm] + Lactose [periplasm] <-> H+ [cytosol] + Lactose [cytosol]

696. L-cysteate(1-) diffusion extracellular to periplasm (LCYSTtex)
   L-cysteate(1-) [extracellular space] <-> L-cysteate(1-) [periplasm]

697. L-cysteate transport via ABC system, periplasmatic (LCYSTabcpp)
   L-cysteate(1-) [periplasm] + ATP [cytosol] + H2O [cytosol] -> L-cysteate(1-) [cytosol] + ADP [cytosol] + H+ [cytosol] + phosphate [cytosol]

698. L-leucine diffusion extracellular to periplasm (LEU_Ltex)
   L-leucine [extracellular space] <-> L-leucine [periplasm]

699. L-leucine transport via ABC system, periplasmatic (LEUabcpp)
   ATP [cytosol] + H2O [cytosol] + L-leucine [periplasm] -> ADP [cytosol] + H+ [cytosol] + L-leucine [cytosol] + phosphate [cytosol]

700. L-leucine reversible transport via proton symport, periplasmatic (LEUt2rpp)
   H+ [periplasm] + L-leucine [periplasm] <-> H+ [cytosol] + L-leucine [cytosol]

701. beta-glucuronidase reaction product export Losartan-E3174/ losartan-M6, periplasmatic (LST4EXPtepp)
   Losartan-E3174/ losartan-M6 [cytosol] -> Losartan-E3174/ losartan-M6 [periplasm]

702. Losartan-E3174/ losartan-M6 diffusion extracellular to periplasm (LST4EXPtex)
   Losartan-E3174/ losartan-M6 [extracellular space] <-> Losartan-E3174/ losartan-M6 [periplasm]

703. Losartan-N1-glucuronide diffusion extracellular to periplasm (LSTN1GLUCtex)
   Losartan-N1-glucuronide [extracellular space] <-> Losartan-N1-glucuronide [periplasm]

704. Glucuronate transport in via proton symport Losartan-N1-glucuronide, periplasmatic (LSTN1GLUCt2pp)
   H+ [periplasm] + Losartan-N1-glucuronide [periplasm] -> H+ [cytosol] + Losartan-N1-glucuronide [cytosol]

705. Losartan-M4 (glucuronide derivative) diffusion extracellular to periplasm (LSTNM4tex)
   Losartan-M4 (glucuronide derivative) [extracellular space] <-> Losartan-M4 (glucuronide derivative) [periplasm]

706. Glucuronate transport in via proton symport Losartan-M4 (glucuronide derivative), periplasmatic (LSTNM4t2pp)
   H+ [periplasm] + Losartan-M4 (glucuronide derivative) [periplasm] -> H+ [cytosol] + Losartan-M4 (glucuronide derivative) [cytosol]

707. Losartan-N2-glucuronide / Losartan-M7 diffusion extracellular to periplasm (LSTNM7tex)
   Losartan-N2-glucuronide / Losartan-M7 [extracellular space] <-> Losartan-N2-glucuronide / Losartan-M7 [periplasm]

708. Glucuronate transport in via proton symport Losartan-N2-glucuronide / Losartan-M7, periplasmatic (LSTNM7t2pp)
   H+ [periplasm] + Losartan-N2-glucuronide / Losartan-M7 [periplasm] -> H+ [cytosol] + Losartan-N2-glucuronide / Losartan-M7 [cytosol]

709. beta-glucuronidase reaction product export Losartan, periplasmatic (LSTNtepp)
   Losartan [cytosol] -> Losartan [periplasm]

710. Losartan diffusion extracellular to periplasm (LSTNtex)
   Losartan [extracellular space] <-> Losartan [periplasm]

711. Glycodeoxycholic Acid diffusion extracellular to periplasm (M01989tex)
   Glycodeoxycholic Acid [extracellular space] <-> Glycodeoxycholic Acid [periplasm]

712. Maltohexaose diffusion extracellular to periplasm (MALTHXtex)
   Maltohexaose [extracellular space] <-> Maltohexaose [periplasm]

713. maltohexaose transport via ABC system, periplasmatic (MALTHXabcpp)
   ATP [cytosol] + H2O [cytosol] + Maltohexaose [periplasm] -> ADP [cytosol] + H+ [cytosol] + Maltohexaose [cytosol] + phosphate [cytosol]

714. maltotriose diffusion extracellular to periplasm (MALTTRtex)
   maltotriose [extracellular space] <-> maltotriose [periplasm]

715. Maltotriose transport via ABC system, periplasmatic (MALTTRabcpp), EC 3.6.3
   ATP [cytosol] + H2O [cytosol] + maltotriose [periplasm] -> ADP [cytosol] + H+ [cytosol] + maltotriose [cytosol] + phosphate [cytosol]

716. Maltose diffusion extracellular to periplasm (MALTtex)
   Maltose [extracellular space] <-> Maltose [periplasm]

717. maltose transport via ABC system, periplasmatic (MALTabcpp), EC 3.6.3.19
   ATP [cytosol] + H2O [cytosol] + Maltose [periplasm] -> ADP [cytosol] + H+ [cytosol] + Maltose [cytosol] + phosphate [cytosol]

718. maltose transport via PEP:Pyr PTS, periplasmatic (MALTptspp)
   Maltose [periplasm] + Phosphoenolpyruvate [cytosol] -> Maltose 6-phosphate [cytosol] + Pyruvate [cytosol]

719. (S)-malate(2-) diffusion extracellular to periplasm (MAL_Ltex)
   L-malate [extracellular space] <-> L-malate [periplasm]

720. Malate transport via proton symport (2 H), periplasmatic (MALt2_2pp)
   2 H+ [periplasm] + L-malate [periplasm] -> 2 H+ [cytosol] + L-malate [cytosol]

721. L-malate reversible transport via proton symport, periplasmatic (MALt2rpp)
   H+ [periplasm] + L-malate [periplasm] <-> H+ [cytosol] + L-malate [cytosol]

722. D-Mannose 6-phosphate diffusion extracellular to periplasm (MAN6Ptex)
   D-Mannose 6-phosphate [extracellular space] <-> D-Mannose 6-phosphate [periplasm]

723. Mannose-6-phosphate transport via phosphate antiport, periplasmatic (MAN6Pt6_2pp)
   D-Mannose 6-phosphate [periplasm] + 2 phosphate [cytosol] -> D-Mannose 6-phosphate [cytosol] + 2 phosphate [periplasm]

724. mannotriose (beta-1,4) diffusion extracellular to periplasm (MANTRtex)
   mannotriose (beta-1,4) [extracellular space] <-> mannotriose (beta-1,4) [periplasm]

725. mannotriose transport via ABC transporter, periplasmatic (MANTRabcpp)
   ATP [cytosol] + H2O [cytosol] + mannotriose (beta-1,4) [periplasm] -> ADP [cytosol] + H+ [cytosol] + mannotriose (beta-1,4) [cytosol] + phosphate [cytosol]

726. D-Mannose diffusion extracellular to periplasm (MANtex)
   D-Mannose [extracellular space] <-> D-Mannose [periplasm]

727. mannose transport via ABC transporter, periplasmatic (MANabcpp)
   ATP [cytosol] + H2O [cytosol] + D-Mannose [periplasm] -> ADP [cytosol] + H+ [cytosol] + D-Mannose [cytosol] + phosphate [cytosol]

728. D-mannose transport via PEP:Pyr PTS, periplasmatic (MANptspp)
   D-Mannose [periplasm] + Phosphoenolpyruvate [cytosol] -> D-Mannose 6-phosphate [cytosol] + Pyruvate [cytosol]

729. Midazolam-Glucuronide diffusion extracellular to periplasm (MDZGLCtex)
   Midazolam-Glucuronide [extracellular space] <-> Midazolam-Glucuronide [periplasm]

730. Glucuronate transport in via proton symport Midazolam-glucuronide, periplasmatic (MDZGLCt2pp)
   H+ [periplasm] + Midazolam-Glucuronide [periplasm] -> H+ [cytosol] + Midazolam-Glucuronide [cytosol]

731. Midazolam Glucuronide diffusion extracellular to periplasm (MDZ_GLCtex)
   Midazolam Glucuronide [extracellular space] <-> Midazolam Glucuronide [periplasm]

732. Glucuronate transport in via proton symport Midazolam Glucuronide, periplasmatic (MDZ_GLCt2pp)
   H+ [periplasm] + Midazolam Glucuronide [periplasm] -> H+ [cytosol] + Midazolam Glucuronide [cytosol]

733. beta-glucuronidase reaction product export Midazolam, periplasmatic (MDZtepp)
   Midazolam [cytosol] -> Midazolam [periplasm]

734. Midazolam diffusion extracellular to periplasm (MDZtex)
   Midazolam [extracellular space] <-> Midazolam [periplasm]

735. Melibiose diffusion extracellular to periplasm (MELIBtex)
   Melibiose [extracellular space] <-> Melibiose [periplasm]

736. Melibiose transport in via symport, reversible, periplasmatic (MELIBt2rpp)
   H+ [periplasm] + Melibiose [periplasm] <-> H+ [cytosol] + Melibiose [cytosol]

737. methanol diffusion extracellular to periplasm (MEOHtex)
   methanol [extracellular space] <-> methanol [periplasm]

738. Methanol Diffusion, periplasmatic (MEOHt2pp)
   methanol [periplasm] <-> methanol [cytosol]

739. L-methionyl-L-alanine diffusion extracellular to periplasm (METALAtex)
   L-methionyl-L-alanine [extracellular space] <-> L-methionyl-L-alanine [periplasm]

740. L-methionyl-L-alanine transport via ABC system, periplasmatic (METALAabcpp)
   ATP [cytosol] + H2O [cytosol] + L-methionyl-L-alanine [periplasm] -> ADP [cytosol] + H+ [cytosol] + L-methionyl-L-alanine [cytosol] + phosphate [cytosol]

741. L-methionine-R-sulfoxide diffusion extracellular to periplasm (METSOX_R_Ltex)
   L-methionine-R-sulfoxide [extracellular space] <-> L-methionine-R-sulfoxide [periplasm]

742. L-methionine R-oxide transport via ABC system, periplasmatic (METSOX2abcpp)
   ATP [cytosol] + H2O [cytosol] + L-methionine-R-sulfoxide [periplasm] -> ADP [cytosol] + H+ [cytosol] + L-methionine-R-sulfoxide [cytosol] + phosphate [cytosol]

743. L-Methionine Sulfoxide diffusion extracellular to periplasm (METSOX_S_Ltex)
   L-Methionine Sulfoxide [extracellular space] <-> L-Methionine Sulfoxide [periplasm]

744. L-methionine S-oxide transport via ABC system, periplasmatic (METSOX1abcpp)
   ATP [cytosol] + H2O [cytosol] + L-Methionine Sulfoxide [periplasm] -> ADP [cytosol] + H+ [cytosol] + L-Methionine Sulfoxide [cytosol] + phosphate [cytosol]

745. D-Methionine diffusion extracellular to periplasm (MET_Dtex)
   D-Methionine [extracellular space] <-> D-Methionine [periplasm]

746. D-methionine transport via ABC system, periplasmatic (METDabcpp)
   ATP [cytosol] + H2O [cytosol] + D-Methionine [periplasm] -> ADP [cytosol] + H+ [cytosol] + D-Methionine [cytosol] + phosphate [cytosol]

747. L-methionine diffusion extracellular to periplasm (MET_Ltex)
   L-methionine [extracellular space] <-> L-methionine [periplasm]

748. magnesium diffusion extracellular to periplasm (MG2tex)
   magnesium [extracellular space] <-> magnesium [periplasm]

749. magnesium transport via ABC system, periplasmatic (MG2abcpp)
   ATP [cytosol] + H2O [cytosol] + magnesium [periplasm] -> ADP [cytosol] + H+ [cytosol] + magnesium [cytosol] + phosphate [cytosol]

750. magnesium transport in/out via permease (no H+), periplasmatic (MGt5pp)
   magnesium [cytosol] <-> magnesium [periplasm]

751. Misonidazole Glucuronide diffusion extracellular to periplasm (MISO_GLCtex)
   Misonidazole Glucuronide [extracellular space] <-> Misonidazole Glucuronide [periplasm]

752. Glucuronate transport in via proton symport Misonidazole Glucuronide, periplasmatic (MISO_GLCt2pp)
   H+ [periplasm] + Misonidazole Glucuronide [periplasm] -> H+ [cytosol] + Misonidazole Glucuronide [cytosol]

753. beta-glucuronidase reaction product export Misonidazole, periplasmatic (MISOtepp)
   Misonidazole [cytosol] -> Misonidazole [periplasm]

754. Misonidazole diffusion extracellular to periplasm (MISOtex)
   Misonidazole [extracellular space] <-> Misonidazole [periplasm]

755. Menaquinone Secretion/ Uptake (Menaquinone 8), periplasmatic (MK8tpp)
   Menaquinone 8 [cytosol] <-> Menaquinone 8 [periplasm]

756. Menaquinone 8 diffusion extracellular to periplasm (MQN8tex)
   Menaquinone 8 [extracellular space] <-> Menaquinone 8 [periplasm]

757. Mn2+ diffusion extracellular to periplasm (MN2tex)
   Mn2+ [extracellular space] <-> Mn2+ [periplasm]

758. manganese transport in via proton symport, periplasmatic (MNt2pp)
   H+ [periplasm] + Mn2+ [periplasm] -> H+ [cytosol] + Mn2+ [cytosol]

759. D-Mannitol diffusion extracellular to periplasm (MNLtex)
   D-Mannitol [extracellular space] <-> D-Mannitol [periplasm]

760. mannitol transport via PEP:Pyr PTS, periplasmatic (MNLptspp)
   D-Mannitol [periplasm] + Phosphoenolpyruvate [cytosol] -> D-Mannitol 1-phosphate [cytosol] + Pyruvate [cytosol]